B_fragilis_NCTC9343 (cumbof/muODE): tunicamycin biosynthesis
Organism: an organism or community that the file does not name
30 reactions and 3 genes.

reaction | equation | compartment | EC | gene rule | PMID
rxn00076_c0: NAD+ phosphohydrolase | H2O + NAD → 2 H+ + AMP + Nicotinamide ribonucleotide | cytosol | 3.6.1.23, 3.6.1.9 | NC_003228_3_262 or NC_003228_3_3050 | -
rxn01670_c0: Nicotinamide ribonucleotide phosphohydrolase | H2O + Nicotinamide ribonucleotide → Phosphate + N-Ribosylnicotinamide | cytosol | 3.1.3.5 | NC_003228_3_664 | -
rxn00121_c0: FAD nucleotidohydrolase | H2O + FAD → 2 H+ + AMP + FMN | cytosol | 3.6.1.23, 3.6.1.9 | NC_003228_3_262 or NC_003228_3_3050 | -
rxn00132_c0: Adenosine 5'-monophosphate phosphohydrolase | H2O + AMP → Phosphate + Adenosine | cytosol | 3.1.3.5 | NC_003228_3_664 | -
rxn00212_c0: UDP-glucose glucophosphohydrolase | H2O + UDP-glucose → 2 H+ + UMP + Glucose-1-phosphate | cytosol | 3.6.1.23, 3.6.1.9 | NC_003228_3_262 or NC_003228_3_3050 | -
rxn00708_c0: Uridine 5'-monophosphate phosphohydrolase | H2O + UMP → Phosphate + Uridine | cytosol | 3.1.3.5 | NC_003228_3_664 | -
rxn00301_c0: GTP diphosphohydrolase (diphosphate-forming) | H2O + GTP → 2 H+ + PPi + GMP | cytosol | 3.6.1.23, 3.6.1.9 | NC_003228_3_262 or NC_003228_3_3050 | -
rxn00913_c0: Guanosine 5'-monophosphate phosphohydrolase | H2O + GMP → Phosphate + Guanosine | cytosol | 3.1.3.5 | NC_003228_3_664 | -
rxn00359_c0: 3'-phosphoadenylyl-sulfate sulfohydrolase | H2O + 3-phosphoadenylylsulfate → 2 H+ + Adenosine 3-5-bisphosphate + Sulfate | cytosol | 3.6.1.23, 3.6.1.9 | NC_003228_3_262 or NC_003228_3_3050 | -
rxn00363_c0: Cytidine-5'-monophosphate phosphohydrolase | H2O + CMP → Phosphate + Cytidine | cytosol | 3.1.3.5 | NC_003228_3_664 | -
rxn00463_c0: Uridine triphosphate pyrophosphohydrolase | H2O + UTP → 2 H+ + PPi + UMP | cytosol | 3.6.1.23, 3.6.1.9 | NC_003228_3_262 or NC_003228_3_3050 | -
rxn00514_c0: Inosine 5'-triphosphate pyrophosphohydrolase | H2O + ITP → 2 H+ + PPi + IMP | cytosol | 3.6.1.23, 3.6.1.9 | NC_003228_3_262 or NC_003228_3_3050 | -
rxn00831_c0: Inosine 5'-monophosphate phosphohydrolase | H2O + IMP → Phosphate + Inosine | cytosol | 3.1.3.5 | NC_003228_3_664 | -
rxn01145_c0: Thymidylate 5'-phosphohydrolase | H2O + dTMP → Phosphate + Thymidine | cytosol | 3.1.3.5 | NC_003228_3_664 | -
rxn01218_c0: 2'-Deoxycytidine 5'-monophosphate phosphohydrolase | H2O + dCMP → Phosphate + Deoxycytidine | cytosol | 3.1.3.5 | NC_003228_3_664 | -
rxn01351_c0: 2'-Deoxyguanosine 5'-triphosphate diphosphohydrolase | H2O + dGTP → 2 H+ + PPi + dGMP | cytosol | 3.6.1.23, 3.6.1.9 | NC_003228_3_262 or NC_003228_3_3050 | -
rxn01445_c0: 2'-Deoxyguanosine 5'-monophosphate phosphohydrolase | H2O + dGMP → Phosphate + Deoxyguanosine | cytosol | 3.1.3.5 | NC_003228_3_664 | -
rxn01507_c0: 2'-Deoxyadenosine 5'-monophosphate phosphohydrolase | H2O + dAMP → Phosphate + Deoxyadenosine | cytosol | 3.1.3.5 | NC_003228_3_664 | -
rxn01519_c0: dUTP nucleotidohydrolase | H2O + dUTP → 2 H+ + PPi + dUMP | cytosol | 3.6.1.23, 3.6.1.9 | NC_003228_3_262 or NC_003228_3_3050 | -
rxn01521_c0: 2'-Deoxyuridine 5'-monophosphate phosphohydrolase | H2O + dUMP → Phosphate + Deoxyuridine | cytosol | 3.1.3.5 | NC_003228_3_664 | -
rxn01962_c0: XTP pyrophosphohydrolase | H2O + XTP → 2 H+ + PPi + XMP | cytosol | 3.6.1.23, 3.6.1.9 | NC_003228_3_262 or NC_003228_3_3050 | -
rxn01961_c0: Xanthosine 5'-phosphate phosphohydrolase | H2O + XMP → Phosphate + Xanthosine | cytosol | 3.1.3.5 | NC_003228_3_664 | -
rxn02154_c0: Deamino-NAD+ nucleotidohydrolase | H2O + Deamido-NAD → 2 H+ + AMP + Nicotinate ribonucleotide | cytosol | 3.6.1.23, 3.6.1.9 | NC_003228_3_262 or NC_003228_3_3050 | -
rxn02400_c0: Nicotinate D-ribonucleotide phosphohydrolase | H2O + Nicotinate ribonucleotide → Phosphate + Nicotinate D-ribonucleoside | cytosol | 3.1.3.5 | NC_003228_3_664 | -
rxn02176_c0: Dephospho-CoA nucleotidohydrolase | H2O + Dephospho-CoA → 2 H+ + AMP + Phosphopantetheine | cytosol | 3.6.1.23, 3.6.1.9 | NC_003228_3_262 or NC_003228_3_3050 | -
rxn02518_c0: 2'-Deoxyinosine-5'-triphosphate pyrophosphohydrolase | H2O + dITP → 2 H+ + PPi + dIMP | cytosol | 3.6.1.23, 3.6.1.9 | NC_003228_3_262 or NC_003228_3_3050 | -
rxn09010_c0: 5'-nucleotidase (dIMP) | H2O + dIMP → Phosphate + Deoxyinosine | cytosol | 3.1.3.5 | NC_003228_3_664 | -
rxn05050_c0: 5'-ribonucleotide phosphohydrolase | H2O + 5'-Ribonucleotide → H+ + Phosphate + Ribonucleoside | cytosol | 3.1.3.5 | NC_003228_3_664 | -
rxn05763_c0: Dinucleotide nucleotidohydrolase | H2O + Dinucleotide → 2 Mononucleotide | cytosol | 3.6.1.23, 3.6.1.9 | NC_003228_3_262 or NC_003228_3_3050 | -
rxn11771_c0: inosine triphosphate pyrophosphatase | H2O + 6-Thioinosine-5'-triphosphate → H+ + PPi + 6-Thioinosine 5'-monophosphate | cytosol | 3.6.1.23, 3.6.1.9 | NC_003228_3_262 or NC_003228_3_3050 | -